# Metabolic pathways - Brucella melitensis bv. 1 16M (part 8 of 8)
KEGG pathway bmel01100
Organism: Brucella melitensis bv. 1 16M (Prokaryotes > Bacteria > Alphaproteobacteria > Brucella)
Genes are placed on KEGG's reference pathway by orthology. The organism may not use every step.

Further reactions:
  N-Acetyl-D-glucosamine 6-phosphate <=> D-Glucosamine 6-phosphate. N-Acetyl-D-glucosamine 6-phosphate + H2O <=> D-Glucosamine 6-phosphate + Acetate (R02059, EC 3.5.1.25). Catalysed by N-acetylglucosamine-6-phosphate deacetylase: nagA (DK63_2854).
  N-Acetyl-D-glucosamine 6-phosphate <=> N-Acetyl-D-mannosamine 6-phosphate (R02087, EC 5.1.3.9). Catalysed by N-acetylmannosamine-6-phosphate 2-epimerase / N-acetylmannosamine kinase: DK63_2391.
  Taurocholate <=> Cholic acid. Taurocholate + H2O <=> Cholic acid + Taurine (R02797, EC 3.5.1.24). Catalysed by choloylglycine hydrolase: DK63_882.
  Glycocholate <=> Cholic acid. Glycocholate + H2O <=> Cholic acid + Glycine (R05835, EC 3.5.1.24). Catalysed by choloylglycine hydrolase: DK63_882.
  CDP-diacylglycerol <=> Phosphatidylglycerophosphate. CDP-diacylglycerol + sn-Glycerol 3-phosphate <=> CMP + Phosphatidylglycerophosphate (R01801, EC 2.7.8.5). Catalysed by CDP-diacylglycerol---glycerol-3-phosphate 3-phosphatidyltransferase: pgsA (DK63_153).
  Cardiolipin <=> Phosphatidylglycerol. 2 Phosphatidylglycerol <=> Cardiolipin + Glycerol (R07390, EC 2.7.8.-). Catalysed by cardiolipin synthase A/B: cls (DK63_3003).
  D-Glucose 6-phosphate <=> D-Glucose. ATP + D-Glucose <=> ADP + D-Glucose 6-phosphate (R00299, EC 2.7.1.2). Catalysed by glucokinase: glk.
  D-Glucose 6-phosphate <=> D-Fructose 6-phosphate (R00771, EC 5.3.1.9). Catalysed by glucose-6-phosphate isomerase: DK63_1855.
  D-Ornithine <=> 5-Amino-2-oxopentanoic acid. D-Ornithine + 2-Oxo acid <=> 5-Amino-2-oxopentanoic acid + D-Amino acid (R02459, EC 2.6.1.21). Catalysed by D-alanine transaminase: DK63_2876.
  Cys-Gly <=> Glycine + L-Cysteine. Cys-Gly + H2O <=> L-Cysteine + Glycine (R00899, EC 3.4.11.1, 3.4.11.2). Catalysed by leucyl aminopeptidase: DK63_144, DK63_1543; aminopeptidase N: pepN (DK63_79).
  Glutathione <=> R-S-Glutathione. RX + Glutathione <=> Halide + R-S-Glutathione (R03522, EC 2.5.1.18). Catalysed by glutathione S-transferase: DK63_157, gst (DK63_2947), DK63_2985, DK63_392, DK63_906.
  R-S-Cysteinylglycine <=> S-Substituted L-cysteine. R-S-Cysteinylglycine + H2O <=> S-Substituted L-cysteine + Glycine (R04951, EC 3.4.11.1, 3.4.11.2). Catalysed by leucyl aminopeptidase: DK63_144, DK63_1543; aminopeptidase N: pepN.
  Glutathione disulfide <=> Glutathione. 2 Glutathione + NADP+ <=> Glutathione disulfide + NADPH + H+ (R00115, EC 1.8.1.7). Catalysed by glutathione reductase (NADPH): gor (DK63_449).
  Glutathione <=> 5-Oxoproline + Cys-Gly. Glutathione <=> Cys-Gly + 5-Oxoproline (R11861, EC 4.3.2.7). Catalysed by glutathione-specific gamma-glutamylcyclotransferase: DK63_1355.
  Glutathione disulfide <=> Glutathione. 2 Glutathione + ROOH <=> Glutathione disulfide + H2O + ROH (R12578, EC 1.11.1.27). Catalysed by glutaredoxin/glutathione-dependent peroxiredoxin: DK63_2031.
  L-Fuculose 1-phosphate <=> Glycerone phosphate. L-Fuculose 1-phosphate <=> Glycerone phosphate + (S)-Lactaldehyde (R02262, EC 4.1.2.17). Catalysed by L-fuculose-phosphate aldolase: DK63_3020.
  Nitroalkane <=> Nitrite. Ethylnitronate + Oxygen + Reduced FMN <=> Acetaldehyde + Nitrite + FMN + H2O (R00025, EC 1.13.12.16). Catalysed by nitronate monooxygenase: DK63_2781.
  Peptide <=> L-Proline. Peptide + H2O <=> L-Proline + Peptide (R00135, EC 3.4.11.5). Catalysed by proline iminopeptidase: pip (DK63_1883).
  4-Hydroxy-2-oxoglutarate <=> Glyoxylate. 4-Hydroxy-2-oxoglutarate <=> Pyruvate + Glyoxylate (R00470, EC 4.1.3.42). Catalysed by 2-dehydro-3-deoxyphosphogluconate aldolase / (4S)-4-hydroxy-2-oxoglutarate aldolase: eda.
  L-Asparagine <=> L-Aspartate. L-Asparagine + H2O <=> L-Aspartate + Ammonia (R00485, EC 3.5.1.1). Catalysed by L-asparaginase: DK63_1327, DK63_1329.
  ITP <=> IMP. ITP + H2O <=> IMP + Diphosphate (R00720, EC 3.6.1.66). Catalysed by XTP/dITP diphosphohydrolase: rdgB; nucleoside triphosphate diphosphatase: DK63_502.
  ITP <=> IDP. ATP + IDP <=> ADP + ITP (R00722, EC 2.7.4.6). Catalysed by nucleoside-diphosphate kinase: DK63_149.
  Ethanol <=> Acetaldehyde. Ethanol + NAD+ <=> Acetaldehyde + NADH + H+ (R00754, EC 1.1.1.1). Catalysed by alcohol dehydrogenase: DK63_2693, DK63_300; S-(hydroxymethyl)glutathione dehydrogenase / alcohol dehydrogenase: DK63_1669; alcohol dehydrogenase, propanol-preferring: DK63_1739, DK63_497.
  D-Ribose <=> D-Ribose 5-phosphate. ATP + D-Ribose <=> ADP + D-Ribose 5-phosphate (R01051, EC 2.7.1.15). Catalysed by ribokinase: rbsK (DK63_3156).
  O-Acetyl-L-homoserine <=> L-Homocysteine. O-Acetyl-L-homoserine + Hydrogen sulfide <=> L-Homocysteine + Acetate (R01287, EC 2.5.1.49). Catalysed by O-acetylhomoserine (thiol)-lyase: DK63_245.
  Acyl-[acyl-carrier protein] <=> trans-2,3-Dehydroacyl-[acyl-carrier protein]. Acyl-[acyl-carrier protein] + NADP+ <=> trans-2,3-Dehydroacyl-[acyl-carrier protein] + NADPH + H+ (R01404, EC 1.3.1.10). Catalysed by enoyl-[acyl-carrier protein] reductase I: DK63_1532, DK63_1977.
  D-Xylonate <=> 2-Dehydro-3-deoxy-D-xylonate. D-Xylonate <=> 2-Dehydro-3-deoxy-D-xylonate + H2O (R02429, EC 4.2.1.82). Catalysed by xylonate dehydratase: DK63_2883.
  D-Xylose <=> D-Xylulose (R01432, EC 5.3.1.5). Catalysed by xylose isomerase: xylA.
  Cob(I)alamin <=> Cobamide coenzyme. ATP + Cob(I)alamin <=> Triphosphate + Cobamide coenzyme (R01492, EC 2.5.1.17). Catalysed by cob(I)alamin adenosyltransferase: DK63_1340; cob(I)alamin adenosyltransferase: cobO.
  Deoxycytidine <=> dCMP. dCMP + H2O <=> Deoxycytidine + Orthophosphate (R01664, EC 3.1.3.5, 3.1.3.89). Catalysed by 5'/3'-nucleotidase: surE; 5'-nucleotidase: DK63_122.
  Pyridoxal <=> Pyridoxamine. Pyridoxamine + H2O + Oxygen <=> Pyridoxal + Ammonia + Hydrogen peroxide (R01710, EC 1.4.3.5). Catalysed by pyridoxamine 5'-phosphate oxidase: pdxH.
  Pyridoxal <=> Pyridoxine. Pyridoxine + Oxygen <=> Pyridoxal + Hydrogen peroxide (R01711, EC 1.4.3.5). Catalysed by pyridoxamine 5'-phosphate oxidase: pdxH.
  (R)-S-Lactoylglutathione <=> (R)-Lactate. (R)-S-Lactoylglutathione + H2O <=> Glutathione + (R)-Lactate (R01736, EC 3.1.2.6). Catalysed by hydroxyacylglutathione hydrolase: gloB (DK63_1305), DK63_926.
  O-Acetyl-L-homoserine <=> L-Homoserine. Acetyl-CoA + L-Homoserine <=> CoA + O-Acetyl-L-homoserine (R01776, EC 2.3.1.31). Catalysed by homoserine O-succinyltransferase/O-acetyltransferase: metA.
  D-Glucosamine <=> D-Glucosamine 6-phosphate. ATP + D-Glucosamine <=> ADP + D-Glucosamine 6-phosphate (R01961, EC 2.7.1.8). Catalysed by glucosamine kinase: DK63_2490, DK63_3066.
  O-Acetyl-L-homoserine <=> L-Homocysteine. O-Acetyl-L-homoserine + Thiosulfate + Thioredoxin + H+ <=> L-Homocysteine + Sulfite + Thioredoxin disulfide + Acetate (R02026). Catalysed by O-acetylhomoserine (thiol)-lyase: DK63_245.
  Imidazole-4-acetaldehyde <=> Imidazole-4-acetate. Imidazole-4-acetaldehyde + NAD+ + H2O <=> Imidazole-4-acetate + NADH + H+ (R04065, EC 1.2.1.3). Catalysed by aldehyde dehydrogenase (NAD+): aldA, DK63_2960, DK63_3000.
  Mannitol <=> D-Mannitol 1-phosphate. D-Mannitol 1-phosphate + H2O <=> Mannitol + Orthophosphate (R02167, EC 3.1.3.22). Catalysed by mannitol-1-/sugar-/sorbitol-6-phosphatase: DK63_308.
  Nicotinamide-beta-riboside <=> Nicotinamide D-ribonucleotide. Nicotinamide D-ribonucleotide + H2O <=> Nicotinamide-beta-riboside + Orthophosphate (R02323, EC 3.1.3.5). Catalysed by 5'/3'-nucleotidase: surE.
  Nicotinamide D-ribonucleotide <=> NAD+. NAD+ + H2O <=> AMP + Nicotinamide D-ribonucleotide (R00103, EC 3.6.1.22, 3.6.1.9). Catalysed by NAD+ diphosphatase: DK63_1584; nucleoside triphosphate diphosphatase: DK63_502.
  Nicotinamide D-ribonucleotide <=> NAD+. ATP + Nicotinamide D-ribonucleotide <=> Diphosphate + NAD+ (R00137, EC 2.7.7.18). Catalysed by nicotinate-nucleotide adenylyltransferase: nadD.
  Nicotinamide D-ribonucleotide <=> Nicotinate D-ribonucleotide. Nicotinamide D-ribonucleotide + H2O <=> Nicotinate D-ribonucleotide + Ammonia (R02322, EC 3.5.1.42). Catalysed by nicotinamide-nucleotide amidase: cinA (DK63_559).
  Deoxyuridine <=> dUMP. dUMP + H2O <=> Deoxyuridine + Orthophosphate (R02102, EC 3.1.3.5, 3.1.3.89). Catalysed by 5'/3'-nucleotidase: surE; 5'-nucleotidase: DK63_122.
  (R)-Lactaldehyde <=> Methylglyoxal. (R)-Lactaldehyde + NAD+ <=> Methylglyoxal + NADH + H+ (R02527, EC 1.1.1.79). Catalysed by glyoxylate/hydroxypyruvate reductase: DK63_1552.
  (R)-S-Lactoylglutathione <=> Methylglyoxal. (R)-S-Lactoylglutathione <=> Glutathione + Methylglyoxal (R02530, EC 4.4.1.5). Catalysed by lactoylglutathione lyase: DK63_1600, gloA (DK63_696).
  beta-D-Fructose 6-phosphate <=> alpha-D-Glucose 6-phosphate. alpha-D-Glucose 6-phosphate <=> beta-D-Fructose 6-phosphate (R02740, EC 5.3.1.9). Catalysed by glucose-6-phosphate isomerase: DK63_1855.
  2-Deoxy-D-ribose 5-phosphate <=> Deoxyribose. 2-Deoxy-D-ribose 5-phosphate + ADP <=> Deoxyribose + ATP (R02750, EC 2.7.1.15). Catalysed by ribokinase: rbsK.
  3-Oxoacyl-[acyl-carrier protein] <=> (3R)-3-Hydroxyacyl-[acyl-carrier protein]. (3R)-3-Hydroxyacyl-[acyl-carrier protein] + NADP+ <=> 3-Oxoacyl-[acyl-carrier protein] + NADPH + H+ (R02767, EC 1.1.1.100). Catalysed by 3-oxoacyl-[acyl-carrier protein] reductase: fabG, DK63_2376, DK63_2729, DK63_2959, DK63_3183.
  (3R)-3-Hydroxyacyl-[acyl-carrier protein] <=> trans-2,3-Dehydroacyl-[acyl-carrier protein]. (3R)-3-Hydroxyacyl-[acyl-carrier protein] <=> trans-2,3-Dehydroacyl-[acyl-carrier protein] + H2O (R10208, EC 4.2.1.59). Catalysed by 3-hydroxyacyl-[acyl-carrier protein] dehydratase / trans-2-decenoyl-[acyl-carrier protein] isomerase: fabA; 3-hydroxyacyl-[acyl-carrier-protein] dehydratase: fabZ.
  UDP-N-acetylmuramoyl-L-alanine <=> UDP-N-acetylmuramoyl-L-alanyl-D-glutamate. ATP + UDP-N-acetylmuramoyl-L-alanine + D-Glutamate <=> ADP + Orthophosphate + UDP-N-acetylmuramoyl-L-alanyl-D-glutamate (R02783, EC 6.3.2.9). Catalysed by UDP-N-acetylmuramoylalanine--D-glutamate ligase: murD (DK63_849).
  UDP-N-acetylmuramoyl-L-alanyl-gamma-D-glutamyl-L-lysine <=> UDPMurNAc(oyl-L-Ala-D-gamma-Glu-L-Lys-D-Ala-D-Ala). ATP + UDP-N-acetylmuramoyl-L-alanyl-gamma-D-glutamyl-L-lysine + D-Alanyl-D-alanine <=> ADP + Orthophosphate + UDPMurNAc(oyl-L-Ala-D-gamma-Glu-L-Lys-D-Ala-D-Ala) (R04573, EC 6.3.2.10). Catalysed by UDP-N-acetylmuramoyl-tripeptide--D-alanyl-D-alanine ligase: murF.
  UDPMurNAc(oyl-L-Ala-D-gamma-Glu-L-Lys-D-Ala-D-Ala) <=> MurAc(oyl-L-Ala-D-gamma-Glu-L-Lys-D-Ala-D-Ala)-diphospho-undecaprenol. UDPMurNAc(oyl-L-Ala-D-gamma-Glu-L-Lys-D-Ala-D-Ala) + di-trans,poly-cis-Undecaprenyl phosphate <=> UMP + MurAc(oyl-L-Ala-D-gamma-Glu-L-Lys-D-Ala-D-Ala)-diphospho-undecaprenol (R05629, EC 2.7.8.13). Catalysed by phospho-N-acetylmuramoyl-pentapeptide-transferase: mraY.
  MurAc(oyl-L-Ala-D-gamma-Glu-L-Lys-D-Ala-D-Ala)-diphospho-undecaprenol <=> Undecaprenyl-diphospho-N-acetylmuramoyl-(N-acetylglucosamine)-L-alanyl-gamma-D-glutamyl-L-lysyl-D-alanyl-D-alanine. MurAc(oyl-L-Ala-D-gamma-Glu-L-Lys-D-Ala-D-Ala)-diphospho-undecaprenol + UDP-N-acetyl-alpha-D-glucosamine <=> Undecaprenyl-diphospho-N-acetylmuramoyl-(N-acetylglucosamine)-L-alanyl-gamma-D-glutamyl-L-lysyl-D-alanyl-D-alanine + UDP (R05662, EC 2.4.1.227). Catalysed by UDP-N-acetylglucosamine--N-acetylmuramyl-(pentapeptide) pyrophosphoryl-undecaprenol N-acetylglucosamine transferase: murG.
  XTP <=> Xanthosine 5'-phosphate. XTP + H2O <=> Xanthosine 5'-phosphate + Diphosphate (R02720, EC 3.6.1.66). Catalysed by XTP/dITP diphosphohydrolase: rdgB.
  Pantetheine <=> Pantetheine 4'-phosphate. ATP + Pantetheine <=> ADP + Pantetheine 4'-phosphate (R02971, EC 2.7.1.33). Catalysed by type I pantothenate kinase: coaA.
  UDP-N-acetylmuramoyl-L-alanine <=> UDP-N-acetylmuramate. ATP + UDP-N-acetylmuramate + L-Alanine <=> ADP + Orthophosphate + UDP-N-acetylmuramoyl-L-alanine (R03193, EC 6.3.2.8). Catalysed by UDP-N-acetylmuramate--alanine ligase: murC (DK63_846).
  4-Trimethylammoniobutanal <=> 4-Trimethylammoniobutanoate. 4-Trimethylammoniobutanal + NAD+ + H2O <=> 4-Trimethylammoniobutanoate + NADH + H+ (R03283, EC 1.2.1.3). Catalysed by aldehyde dehydrogenase (NAD+): aldA, DK63_2960, DK63_3000.
  2-Carboxy-2,5-dihydro-5-oxofuran-2-acetate <=> 3-Carboxy-cis,cis-muconate (R03307, EC 5.5.1.2). Catalysed by 3-carboxy-cis,cis-muconate cycloisomerase: pcaB (DK63_2613).
  3-Carboxy-cis,cis-muconate <=> 3,4-Dihydroxybenzoate. 3,4-Dihydroxybenzoate + Oxygen <=> 3-Carboxy-cis,cis-muconate (R01631, EC 1.13.11.3). Catalysed by protocatechuate 3,4-dioxygenase, alpha subunit: pcaG (DK63_2612); protocatechuate 3,4-dioxygenase, beta subunit: pcaH (DK63_2611).
  2-Carboxy-2,5-dihydro-5-oxofuran-2-acetate <=> 2-Oxo-2,3-dihydrofuran-5-acetate. 2-Carboxy-2,5-dihydro-5-oxofuran-2-acetate <=> 2-Oxo-2,3-dihydrofuran-5-acetate + CO2 (R03470, EC 4.1.1.44). Catalysed by 4-carboxymuconolactone decarboxylase: pcaC (DK63_2610).
  2',3'-Cyclic AMP <=> 3'-AMP. 2',3'-Cyclic AMP + H2O <=> 3'-AMP (R03537, EC 3.1.4.16). Catalysed by 2',3'-cyclic-nucleotide 2'-phosphodiesterase: DK63_1118.
  3'-AMP <=> Adenosine. 3'-AMP + H2O <=> Adenosine + Orthophosphate (R01562, EC 3.1.3.6). Catalysed by 5'/3'-nucleotidase: surE.
  2',3'-Cyclic UMP <=> 3'-UMP. 2',3'-Cyclic UMP + H2O <=> 3'-UMP (R03538, EC 3.1.4.16). Catalysed by 2',3'-cyclic-nucleotide 2'-phosphodiesterase: DK63_1118.
  3'-UMP <=> Uridine. 3'-UMP + H2O <=> Uridine + Orthophosphate (R01877, EC 3.1.3.6). Catalysed by 5'/3'-nucleotidase: surE.
  Carbamate <=> Carbamoyl phosphate. ATP + Carbamate <=> ADP + Carbamoyl phosphate (R01395, EC 6.3.5.5). Catalysed by carbamoyl-phosphate synthase large subunit: carB; carbamoyl-phosphate synthase small subunit: carA.
  L-Selenocysteine <=> L-Alanine + Hydrogen selenide. L-Selenocysteine + Reduced acceptor <=> Hydrogen selenide + L-Alanine + Acceptor (R03599, EC 4.4.1.16). Catalysed by cysteine desulfurase / selenocysteine lyase: sufS (DK63_376).
  Phylloquinone <=> Phylloquinol. Phylloquinone + NADH + H+ <=> Phylloquinol + NAD+ (R03816, EC 1.6.5.2). Catalysed by NAD(P)H dehydrogenase (quinone): wrbA.
  Glutaminyl-tRNA <=> L-Glutamyl-tRNA(Gln). Glutaminyl-tRNA + L-Glutamate + Orthophosphate + ADP <=> L-Glutamyl-tRNA(Gln) + L-Glutamine + ATP + H2O (R03905, EC 6.3.5.7). Catalysed by aspartyl-tRNA(Asn)/glutamyl-tRNA(Gln) amidotransferase subunit A: gatA (DK63_2568), DK63_2953, DK63_43; aspartyl-tRNA(Asn)/glutamyl-tRNA(Gln) amidotransferase subunit B: gatB (DK63_346); aspartyl-tRNA(Asn)/glutamyl-tRNA(Gln) amidotransferase subunit C: gatC (DK63_2569).
  2',3'-Cyclic CMP <=> 3'-CMP. 2',3'-Cyclic CMP + H2O <=> 3'-CMP (R03929, EC 3.1.4.16). Catalysed by 2',3'-cyclic-nucleotide 2'-phosphodiesterase: DK63_1118.
  3'-CMP <=> Cytidine. 3'-CMP + H2O <=> Cytidine + Orthophosphate (R02370, EC 3.1.3.6). Catalysed by 5'/3'-nucleotidase: surE.
  3-Hydroxyisovaleryl-CoA <=> 3-Methylcrotonyl-CoA. 3-Hydroxyisovaleryl-CoA <=> 3-Methylcrotonyl-CoA + H2O (R04137, EC 4.2.1.17). Catalysed by enoyl-CoA hydratase: DK63_1546, DK63_2235, DK63_3046; 3-hydroxyacyl-CoA dehydrogenase / enoyl-CoA hydratase / 3-hydroxybutyryl-CoA epimerase: DK63_2746.
  (2S,3S)-3-Hydroxy-2-methylbutanoyl-CoA <=> 2-Methylacetoacetyl-CoA. (2S,3S)-3-Hydroxy-2-methylbutanoyl-CoA + NAD+ <=> 2-Methylacetoacetyl-CoA + NADH + H+ (R04203, EC 1.1.1.35). Catalysed by 3-hydroxyacyl-CoA dehydrogenase / enoyl-CoA hydratase / 3-hydroxybutyryl-CoA epimerase: DK63_2746.
  (2S,3S)-3-Hydroxy-2-methylbutanoyl-CoA <=> 2-Methylbut-2-enoyl-CoA. (2S,3S)-3-Hydroxy-2-methylbutanoyl-CoA <=> 2-Methylbut-2-enoyl-CoA + H2O (R04204, EC 4.2.1.17). Catalysed by enoyl-CoA hydratase: DK63_1546, DK63_2235, DK63_3046; 3-hydroxyacyl-CoA dehydrogenase / enoyl-CoA hydratase / 3-hydroxybutyryl-CoA epimerase: DK63_2746.
  2-Methylbut-2-enoyl-CoA <=> (S)-2-Methylbutanoyl-CoA. (S)-2-Methylbutanoyl-CoA + Acceptor <=> 2-Methylbut-2-enoyl-CoA + Reduced acceptor (R03172, EC 1.3.8.1, 1.3.8.7). Catalysed by butyryl-CoA dehydrogenase: DK63_2428; acyl-CoA dehydrogenase: DK63_2750.
  trans-3-Hydroxy-L-proline <=> 1-Pyrroline-2-carboxylate. trans-3-Hydroxy-L-proline <=> 1-Pyrroline-2-carboxylate + H2O (R04374, EC 4.2.1.77). Catalysed by trans-L-3-hydroxyproline dehydratase: DK63_1903.
  Phenylpropanoate <=> cis-3-(Carboxy-ethyl)-3,5-cyclo-hexadiene-1,2-diol. Phenylpropanoate + Oxygen + NADH + H+ <=> cis-3-(Carboxy-ethyl)-3,5-cyclo-hexadiene-1,2-diol + NAD+ (R06782, EC 1.14.12.19). Catalysed by 3-phenylpropionate/trans-cinnamate dioxygenase ferredoxin reductase component: thcD.
  5-Hydroxyindoleacetaldehyde <=> 5-Hydroxyindoleacetate. 5-Hydroxyindoleacetaldehyde + NAD+ + H2O <=> 5-Hydroxyindoleacetate + H+ + NADH (R04903, EC 1.2.1.3). Catalysed by aldehyde dehydrogenase (NAD+): aldA, DK63_2960, DK63_3000.
  L-Selenocystathionine <=> Selenohomocysteine. L-Selenocystathionine + H2O <=> Selenohomocysteine + Ammonia + Pyruvate (R04941, EC 4.4.1.13). Catalysed by cysteine-S-conjugate beta-lyase: metC.
  Selenohomocysteine <=> L-Selenomethionine. Selenohomocysteine + 5-Methyltetrahydropteroyltri-L-glutamate <=> L-Selenomethionine + Tetrahydropteroyltri-L-glutamate (R09365, EC 2.1.1.13). Catalysed by 5-methyltetrahydrofolate--homocysteine methyltransferase: metH.
  L-Selenomethionine <=> Methaneselenol. L-Selenomethionine + H2O <=> Methaneselenol + Ammonia + 2-Oxobutanoate (R04770, EC 4.4.1.11). Catalysed by methionine-gamma-lyase: DK63_1331.
  L-Selenomethionine <=> Selenomethionyl-tRNA(Met). ATP + L-Selenomethionine + tRNA(Met) <=> AMP + Diphosphate + Selenomethionyl-tRNA(Met) (R04773, EC 6.1.1.10). Catalysed by methionyl-tRNA synthetase: metG (DK63_434).
  2',3'-Cyclic GMP <=> Guanosine 3'-phosphate. 2',3'-Cyclic GMP + H2O <=> Guanosine 3'-phosphate (R05135, EC 3.1.4.16). Catalysed by 2',3'-cyclic-nucleotide 2'-phosphodiesterase: DK63_1118.
  Guanosine 3'-phosphate <=> Guanosine. Guanosine 3'-phosphate + H2O <=> Guanosine + Orthophosphate (R02148, EC 3.1.3.6). Catalysed by 5'/3'-nucleotidase: surE.
  trans-3-Chloroacrylic acid <=> trans-3-Chloroallyl aldehyde. trans-3-Chloroallyl aldehyde + H2O <=> trans-3-Chloroacrylic acid + 2 H+ (R05237, EC 1.2.1.3). Catalysed by aldehyde dehydrogenase (NAD+): aldA, DK63_2960, DK63_3000.
  trans-3-Chloroallyl aldehyde <=> trans-3-Chloro-2-propene-1-ol. trans-3-Chloro-2-propene-1-ol + NAD+ <=> trans-3-Chloroallyl aldehyde + NADH + H+ (R05233, EC 1.1.1.1). Catalysed by alcohol dehydrogenase: DK63_2693, DK63_300; S-(hydroxymethyl)glutathione dehydrogenase / alcohol dehydrogenase: DK63_1669; alcohol dehydrogenase, propanol-preferring: DK63_1739, DK63_497.
  cis-3-Chloroacrylic acid <=> cis-3-Chloroallyl aldehyde. cis-3-Chloroallyl aldehyde + H2O <=> cis-3-Chloroacrylic acid + 2 H+ (R05238, EC 1.2.1.3). Catalysed by aldehyde dehydrogenase (NAD+): aldA, DK63_2960, DK63_3000.
  cis-3-Chloroallyl aldehyde <=> cis-3-Chloro-2-propene-1-ol. cis-3-Chloro-2-propene-1-ol + NAD+ <=> cis-3-Chloroallyl aldehyde + NADH + H+ (R05234, EC 1.1.1.1). Catalysed by alcohol dehydrogenase: DK63_2693, DK63_300; S-(hydroxymethyl)glutathione dehydrogenase / alcohol dehydrogenase: DK63_1669; alcohol dehydrogenase, propanol-preferring: DK63_1739, DK63_497.
  Chloroacetic acid <=> Chloroacetaldehyde. Chloroacetaldehyde + NAD+ + H2O <=> Chloroacetic acid + NADH + H+ (R05286, EC 1.2.1.3). Catalysed by aldehyde dehydrogenase (NAD+): aldA, DK63_2960, DK63_3000.
  Chloroacetic acid <=> Glycolate. Chloroacetic acid + H2O <=> Glycolate + Hydrochloric acid (R05287, EC 3.8.1.2). Catalysed by 2-haloacid dehalogenase: DK63_2044, dehII (DK63_34).
  Adipyl-CoA <=> 5-Carboxy-2-pentenoyl-CoA. Adipyl-CoA + FAD <=> 5-Carboxy-2-pentenoyl-CoA + FADH2 (R06943, EC 1.3.99.-). Catalysed by acyl-CoA dehydrogenase: DK63_2233, DK63_3045.
  4-Chlorocatechol <=> 5-Chloro-2-hydroxymuconic semialdehyde. 4-Chlorocatechol + Oxygen <=> 5-Chloro-2-hydroxymuconic semialdehyde (R05406, EC 1.13.11.2). Catalysed by catechol 2,3-dioxygenase: DK63_296.
  Cobalt-precorrin 3 <=> Cobalt-precorrin 4. Cobalt-precorrin 3 + S-Adenosyl-L-methionine <=> Cobalt-precorrin 4 + S-Adenosyl-L-homocysteine (R05809, EC 2.1.1.131). Catalysed by precorrin-3B C17-methyltransferase / cobalt-factor III methyltransferase: DK63_728; cobalt-precorrin 5A hydrolase / cobalt-factor III methyltransferase / precorrin-3B C17-methyltransferase: cobJ.
  L-Allothreonine <=> Glycine. L-Allothreonine <=> Glycine + Acetaldehyde (R06171, EC 4.1.2.48). Catalysed by threonine aldolase: psald.
  1D-chiro-Inositol <=> 1-Keto-D-chiro-inositol. 1D-chiro-Inositol + NAD+ <=> 1-Keto-D-chiro-inositol + NADH + H+ (R09951, EC 1.1.1.369). Catalysed by myo-inositol 2-dehydrogenase / D-chiro-inositol 1-dehydrogenase: idhA.
  2-Dehydro-3-deoxy-L-fuconate <=> 2,4-Diketo-3-deoxy-L-fuconate. 2-Dehydro-3-deoxy-L-fuconate + NAD+ <=> 2,4-Diketo-3-deoxy-L-fuconate + NADH + H+ (R10690, EC 1.1.1.434). Catalysed by 2-dehydro-3-deoxy-L-fuconate 4-dehydrogenase: bdh2 (DK63_1779).
  (S)-2-Aminobutanoate <=> gamma-L-Glutamyl-L-2-aminobutyrate. ATP + L-Glutamate + (S)-2-Aminobutanoate <=> ADP + Orthophosphate + gamma-L-Glutamyl-L-2-aminobutyrate (R10993, EC 6.3.2.2). Catalysed by glutamate---cysteine ligase: DK63_2716.
  gamma-L-Glutamyl-L-2-aminobutyrate <=> Ophthalmate. ATP + gamma-L-Glutamyl-L-2-aminobutyrate + Glycine <=> ADP + Orthophosphate + Ophthalmate (R10994, EC 6.3.2.3). Catalysed by glutathione synthase: gshB.
  H. pylori KDO2-lipid IVA <=> Stearoyl-KDO2-lipid IVA. Octadecanoyl-[acyl-carrier protein] + H. pylori KDO2-lipid IVA <=> Stearoyl-KDO2-lipid IVA + Acyl-carrier protein (R12193, EC 2.3.1.-). Catalysed by Kdo2-lipid IVA lauroyltransferase/acyltransferase: DK63_299.
  Acyl-[acyl-carrier protein] <=> Acyl phosphate. Acyl-[acyl-carrier protein] + Orthophosphate <=> Acyl phosphate + Acyl-carrier protein (R12240, EC 2.3.1.274). Catalysed by phosphate acyltransferase: plsX (DK63_228).
  Acyl-[acyl-carrier protein] + Malonyl-[acyl-carrier protein] <=> 3-Oxoacyl-[acyl-carrier protein] + CO2 + Acyl-carrier protein (R02768, EC 2.3.1.179, 2.3.1.41). Catalysed by 3-oxoacyl-[acyl-carrier-protein] synthase I: DK63_1533; 3-oxoacyl-[acyl-carrier-protein] synthase II: fabF, DK63_301, DK63_302.

Other genes on the map:
  ccoN (DK63_1929): cytochrome c oxidase, cbb3-type, subunit I [K00404; EC 7.1.1.9]
  ccoO (DK63_1928): cytochrome c oxidase, cbb3-type, subunit II [K00405]
  ccoP (DK63_1926): cytochrome c oxidase, cbb3-type, subunit III [K00406]
  DK63_1927: cbb3-type cytochrome oxidase component FixQ family protein [K00407]
  petA (DK63_950): ubiquinol-cytochrome c reductase, iron-sulfur subunit [K00411; EC 7.1.1.8]
  DK63_949: hypothetical protein [K00412]
  DK63_948: cytochrome C1 family protein [K00413]
  DK63_2488: cyd operon protein YbgT [K00424; EC 7.1.1.7]
  atpB (DK63_1947): ATP synthase F0, A subunit [K02108]
  DK63_1949: plant ATP synthase F0 family protein [K02109]
  DK63_1950: ATP synthase B/B' CF family protein [K02109]
  DK63_1948: ATP synthase subunit C family protein [K02110]
  atpA (DK63_1183): ATP synthase F1, alpha subunit [K02111; EC 7.1.2.2, 7.2.2.1]
  atpD (DK63_1181): ATP synthase F1, beta subunit [K02112; EC 7.1.2.2, 7.2.2.1]
  atpH (DK63_1184): ATP synthase F1, delta subunit [K02113]
  atpC (DK63_1180): ATP synthase F1, epsilon subunit [K02114]
  atpG (DK63_1182): ATP synthase F1, gamma subunit [K02115]
  DK63_2024: cytochrome c oxidase assembly CtaG/Cox11 family protein [K02258]
  ctaD (DK63_2021): cytochrome c oxidase, subunit I [K02274; EC 7.1.1.9]
  coxB (DK63_2020): cytochrome c oxidase, subunit II [K02275; EC 7.1.1.9]
  ctaE (DK63_2025): cytochrome c oxidase subunit 3 [K02276; EC 7.1.1.9]
  cyoC (DK63_1590): cytochrome o ubiquinol oxidase, subunit III [K02299]
  cyoD (DK63_1591): cytochrome o ubiquinol oxidase subunit IV [K02300]
  DK63_762: rbsD / FucU transport family protein [K02431; EC 5.1.3.29]
  DK63_853: penicillin binding transpeptidase domain protein [K03587; EC 3.4.16.4]
  mtgA (DK63_1161): monofunctional biosynthetic peptidoglycan transglycosylase [K03814; EC 2.4.99.28]
  DK63_2460: pyridine nucleotide-disulfide oxidoreductase family protein [K03885; EC 1.6.5.9]
  DK63_1658: penicillin-binding, 1A family protein [K05366; EC 2.4.99.28, 3.4.16.4]
  DK63_360: penicillin-binding, 1A family protein [K05366; EC 2.4.99.28, 3.4.16.4]
  DK63_52: penicillin-binding, 1A family protein [K05366; EC 2.4.99.28, 3.4.16.4]
  DK63_431: D-alanyl-D-alanine carboxypeptidase family protein [K07258; EC 3.4.16.4]
  DK63_1586: cytochrome c family protein [K08738]
  cycA (DK63_2189): cytochrome c2 [K08738]
  DK63_2298: SCP-2 sterol transfer family protein [K24843]

Modules complete in this genome:
  Serine biosynthesis, glycerate-3P => serine (M00020)
  Cysteine biosynthesis, serine => cysteine (M00021)
  Shikimate pathway, phosphoenolpyruvate + erythrose-4P => chorismate (M00022)
  Tryptophan biosynthesis, chorismate => tryptophan (M00023)
  Tetrahydrofolate biosynthesis, GTP => THF (M00126)
  Histidine biosynthesis, PRPP => histidine (M00026)
  Ornithine biosynthesis, glutamate => ornithine (M00028)
  Pyrimidine degradation, uracil => beta-alanine, thymine => 3-aminoisobutanoate (M00046)
  De novo purine biosynthesis, PRPP + glutamine => IMP (M00048)
  Adenine ribonucleotide biosynthesis, IMP => ADP,ATP (M00049)
  Guanine ribonucleotide biosynthesis, IMP => GDP,GTP (M00050)
  Pyrimidine ribonucleotide biosynthesis, UMP => UDP/UTP,CDP/CTP (M00052)
  Cytochrome c oxidase, cbb3-type (M00156)
  Polyamine biosynthesis, arginine => ornithine => putrescine (M00134)
  Deoxyribonucleotide biosynthesis, ADP/GDP/CDP/UDP => dATP/dGTP/dCTP/dUTP (M00053)
  beta-Oxidation, acyl-CoA synthesis (M00086)
  Glucuronate degradation, glucuronate => pyruvate + glyceraldehyde-3P (M00061)
  Cytochrome bd ubiquinol oxidase (M00153)
  NADH:quinone oxidoreductase, prokaryotes (M00144)
  Succinate dehydrogenase, prokaryotes (M00149)
  Citrate cycle, first carbon oxidation, oxaloacetate => 2-oxoglutarate (M00010)
  Citrate cycle, second carbon oxidation, 2-oxoglutarate => oxaloacetate (M00011)
  Glyoxylate cycle (M00012)
  Glycolysis, core module involving three-carbon compounds (M00002)
  Gluconeogenesis, oxaloacetate => fructose-6P (M00003)
  Pentose phosphate pathway (Pentose phosphate cycle) (M00004)
  PRPP biosynthesis, ribose-5P => PRPP (M00005)
  Pentose phosphate pathway, oxidative phase, glucose-6P => ribulose-5P (M00006)
  Glutathione biosynthesis, glutamate => glutathione (M00118)
  Pentose phosphate pathway, non-oxidative phase, fructose-6P => ribose-5P (M00007)
  Entner-Doudoroff pathway, glucose-6P => glyceraldehyde-3P + pyruvate (M00008)
  Citrate cycle (TCA cycle, Krebs cycle) (M00009)
  Proline biosynthesis, glutamate => proline (M00015)
  Lysine biosynthesis, succinyl-DAP pathway, aspartate => lysine (M00016)
  Threonine biosynthesis, aspartate => homoserine => threonine (M00018)
  Coenzyme A biosynthesis, pantothenate => CoA (M00120)
  Biotin biosynthesis, pimeloyl-ACP/CoA => biotin (M00123)
  Propanoyl-CoA metabolism, propanoyl-CoA => succinyl-CoA (M00741)
  Assimilatory sulfate reduction, sulfate => H2S (M00176)
  Denitrification, nitrate => nitrogen (M00529)
  Cytochrome bc1 complex respiratory unit (M00151)
  Cytochrome c oxidase, prokaryotes (M00155)
  UDP-Glc biosynthesis, Glc => UDP-Glc (M00549)
  Betaine biosynthesis, choline => betaine (M00555)
  Glycine cleavage system (M00621)
  Cytochrome o ubiquinol oxidase (M00417)
  F-type ATPase, prokaryotes and chloroplasts (M00157)
  Leucine biosynthesis, 2-oxoisovalerate => 2-oxoisocaproate (M00432)
  Fatty acid biosynthesis, initiation (M00082)
  Fatty acid biosynthesis, elongation (M00083)
  Pyruvate oxidation, pyruvate => acetyl-CoA (M00307)
  Phosphatidylcholine (PC) biosynthesis, PE => PC (M00091)
  Phosphatidylethanolamine (PE) biosynthesis, PA => PS => PE (M00093)
  CAM (Crassulacean acid metabolism), light (M00169)
  Arginine biosynthesis, ornithine => arginine (M00844)
  Lipoic acid biosynthesis, plants and bacteria, octanoyl-ACP => dihydrolipoyl-E2/H (M00881)
  Molybdenum cofactor biosynthesis, GTP => molybdenum cofactor (M00880)
  Pyrimidine deoxyribonucleotide biosynthesis, UDP => dTTP (M00938)
  Proline degradation, proline => glutamate (M00970)
  Guanine ribonucleotide degradation, GMP => Urate (M00959)
  UDP-GlcNAc biosynthesis, prokaryotes, Fru-6P => UDP-GlcNAc (M00909)
  Adenine ribonucleotide degradation, AMP => Urate (M00958)
  UDP-MurNAc biosynthesis, Fru-6P => UDP-MurNAc (M00995)
  GDP-L-Fuc biosynthesis, GDP-Man => GDP-L-Fuc (M01016)
  PreQ1 biosynthesis, GTP => 7-Aminomethyl-7-deazaguanine (M00988)
  UDP-Xyl/L-Ara biosynthesis, UDP-Glc => UDP-Xyl => UDP-L-Ala (M00997)
  GDP-D-Rha4NFormyl biosynthesis, GDP-Man => GDP-D-Rha4N => GDP-D-Rha4NFormyl (M01034)
  GDP-D-Rha4N biosynthesis, Fru-6P => GDP-D-Rha4N (M01006)
  GDP-Man biosynthesis, Fru-6P => GDP-Man (M01000)

Related pathways:
  Glycolysis / Gluconeogenesis; Citrate cycle (TCA cycle); Pentose phosphate pathway; Pentose and glucuronate interconversions; Fructose and mannose metabolism; Galactose metabolism; Ascorbate and aldarate metabolism; Fatty acid biosynthesis; Fatty acid degradation; Mycolic acid biosynthesis; Secondary bile acid biosynthesis; Ubiquinone and other terpenoid-quinone biosynthesis; Oxidative phosphorylation; Arginine biosynthesis; Purine metabolism; Pyrimidine metabolism; Alanine, aspartate and glutamate metabolism; Glycine, serine and threonine metabolism; Monobactam biosynthesis; Cysteine and methionine metabolism; Valine, leucine and isoleucine degradation; Valine, leucine and isoleucine biosynthesis; Lysine biosynthesis; Lysine degradation; Arginine and proline metabolism; Carbapenem biosynthesis; Histidine metabolism; Tyrosine metabolism; Phenylalanine metabolism; Chlorocyclohexane and chlorobenzene degradation; Benzoate degradation; Tryptophan metabolism; Phenylalanine, tyrosine and tryptophan biosynthesis; Novobiocin biosynthesis; beta-Alanine metabolism; Taurine and hypotaurine metabolism; Phosphonate and phosphinate metabolism; Selenocompound metabolism; Cyanoamino acid metabolism; D-Amino acid metabolism; Glutathione metabolism; Starch and sucrose metabolism; Amino sugar and nucleotide sugar metabolism; Streptomycin biosynthesis; Lipopolysaccharide biosynthesis; Biosynthesis of various nucleotide sugars; O-Antigen repeat unit biosynthesis; Exopolysaccharide biosynthesis; Peptidoglycan biosynthesis; Teichoic acid biosynthesis; Glycerolipid metabolism; Inositol phosphate metabolism; Glycerophospholipid metabolism; Pyruvate metabolism; Xylene degradation; Chloroalkane and chloroalkene degradation; Naphthalene degradation; Aminobenzoate degradation; Glyoxylate and dicarboxylate metabolism; Nitrotoluene degradation; Propanoate metabolism; Styrene degradation; Butanoate metabolism; C5-Branched dibasic acid metabolism; One carbon pool by folate; Methane metabolism; Carbon fixation by Calvin cycle; Other carbon fixation pathways; Thiamine metabolism; Riboflavin metabolism; Vitamin B6 metabolism; Nicotinate and nicotinamide metabolism; Pantothenate and CoA biosynthesis; Biotin metabolism; Lipoic acid metabolism; Folate biosynthesis; Porphyrin metabolism; Terpenoid backbone biosynthesis; Carotenoid biosynthesis; Pinene, camphor and geraniol degradation; Nitrogen metabolism; Sulfur metabolism; Caprolactam degradation; Biosynthesis of various plant secondary metabolites; Biosynthesis of unsaturated fatty acids; Biosynthesis of siderophore group nonribosomal peptides
